Pathway: Biosynthesis of nucleotide sugars - Eurytemora carolleeae
KEGG pathway eaf01250
Organism: Eurytemora carolleeae (Eukaryotes > Animals > other Arthropods > Crustaceans)
Genes are placed on KEGG's reference pathway by orthology. The organism may not use every step.
Class: Pathway map

## UDP-GlcNAc biosynthesis, eukaryotes, Fru-6P => UDP-GlcNAc (module M00892, complete in this genome)
1. D-Fructose 6-phosphate => D-Glucosamine 6-phosphate. L-Glutamine + D-Fructose 6-phosphate <=> L-Glutamate + D-Glucosamine 6-phosphate (R00768, EC 2.6.1.16). Catalysed by glutamine---fructose-6-phosphate transaminase (isomerizing): 111695651.
2. D-Glucosamine 6-phosphate => N-Acetyl-D-glucosamine 6-phosphate. Acetyl-CoA + D-Glucosamine 6-phosphate <=> CoA + N-Acetyl-D-glucosamine 6-phosphate (R02058, EC 2.3.1.4). Catalysed by glucosamine-phosphate N-acetyltransferase: Gnpnat (111718451).
3. N-Acetyl-D-glucosamine 6-phosphate <=> N-Acetyl-alpha-D-glucosamine 1-phosphate (R08193, EC 5.4.2.3). Catalysed by phosphoacetylglucosamine mutase: nst (111712138).
4. N-Acetyl-alpha-D-glucosamine 1-phosphate => UDP-N-acetyl-alpha-D-glucosamine. UTP + N-Acetyl-alpha-D-glucosamine 1-phosphate <=> Diphosphate + UDP-N-acetyl-alpha-D-glucosamine (R00416, EC 2.7.7.23). Catalysed by UDP-N-acetylglucosamine/UDP-N-acetylgalactosamine diphosphorylase: 111703509, mmy (111709966).

## UDP-Glc biosynthesis, Glc => UDP-Glc (module M00549, complete in this genome)
1. alpha-D-Glucose => alpha-D-Glucose 6-phosphate. ATP + alpha-D-Glucose <=> ADP + alpha-D-Glucose 6-phosphate (R01786, EC 2.7.1.1). Catalysed by hexokinase: 111694987, 111696286, 111697805, 111704056, 111704411, 111708899.
2. alpha-D-Glucose 6-phosphate => D-Glucose 1-phosphate. D-Glucose 1-phosphate <=> alpha-D-Glucose 6-phosphate (R00959, EC 5.4.2.2). Catalysed by phosphoglucomutase: Pgm1 (111717031); phosphoglucomutase / phosphopentomutase: Pgm2a (111705319).
3. D-Glucose 1-phosphate => UDP-glucose. UTP + D-Glucose 1-phosphate <=> Diphosphate + UDP-glucose (R00289, EC 2.7.7.9). Catalysed by UTP--glucose-1-phosphate uridylyltransferase: UGP (111701584).

## GDP-Man biosynthesis, Man => GDP-Man (module M01015, complete in this genome)
1. D-Mannose => D-Mannose 6-phosphate. ATP + D-Mannose <=> ADP + D-Mannose 6-phosphate (R01326, EC 2.7.1.1). Catalysed by hexokinase: 111694987, 111696286, 111697805, 111704056, 111704411, 111708899.
2. D-Mannose 6-phosphate <=> D-Mannose 1-phosphate (R01818, EC 5.4.2.8). Catalysed by phosphomannomutase: Pmm2 (111701198).
3. D-Mannose 1-phosphate => GDP-mannose. GTP + D-Mannose 1-phosphate <=> Diphosphate + GDP-mannose (R00885, EC 2.7.7.13). Catalysed by mannose-1-phosphate guanylyltransferase: Gmppa (111701434), Gmppb (111711118).

## UDP-Gal biosynthesis, Gal => UDP-Gal (module M00554, complete in this genome)
1. alpha-D-Galactose => alpha-D-Galactose 1-phosphate. ATP + alpha-D-Galactose <=> ADP + alpha-D-Galactose 1-phosphate (R01092, EC 2.7.1.6). Catalysed by galactokinase: 111697026, 111710490, 111715652.
2. alpha-D-Galactose 1-phosphate => UDP-alpha-D-galactose. UDP-glucose + alpha-D-Galactose 1-phosphate <=> D-Glucose 1-phosphate + UDP-alpha-D-galactose (R00955, EC 2.7.7.12). Catalysed by UDPglucose--hexose-1-phosphate uridylyltransferase: Galt (111700838).

## GDP-L-Fuc biosynthesis, GDP-Man => GDP-L-Fuc (module M01016, complete in this genome)
1. GDP-mannose => GDP-4-dehydro-6-deoxy-D-mannose. GDP-mannose <=> GDP-4-dehydro-6-deoxy-D-mannose + H2O (R00888, EC 4.2.1.47). Catalysed by GDPmannose 4,6-dehydratase: Gmd (111704009).
2. GDP-4-dehydro-6-deoxy-D-mannose => GDP-L-fucose. GDP-L-fucose + NADP+ <=> GDP-4-dehydro-6-deoxy-D-mannose + NADPH + H+ (R05692, EC 1.1.1.271). Catalysed by GDP-L-fucose synthase: Gmer (111718030).

## UDP-Galf biosynthesis, UDP-Glc => UDP-Galf (module M01004, complete in this genome)
1. UDP-glucose <=> UDP-alpha-D-galactose (R00291, EC 5.1.3.2). Catalysed by UDP-glucose 4-epimerase: 111694938, 111715729.
2. UDP-alpha-D-galactose <=> UDP-alpha-D-galactofuranose (R00505, EC 5.4.99.9). Catalysed by UDP-galactopyranose mutase: 111695623, 111699005.

## GDP-L-Fuc biosynthesis, L-Fuc => GDP-L-Fuc (module M01001, complete in this genome)
1. L-Fucose => L-Fucose 1-phosphate. ATP + L-Fucose <=> ADP + L-Fucose 1-phosphate (R03161, EC 2.7.1.52). Catalysed by fucokinase: 111707340.
2. L-Fucose 1-phosphate => GDP-L-fucose. GTP + L-Fucose 1-phosphate <=> Diphosphate + GDP-L-fucose (R01951, EC 2.7.7.30). Catalysed by fucose-1-phosphate guanylyltransferase: 111718468.

## UDP-Xyl/L-Ara biosynthesis, UDP-Glc => UDP-Xyl => UDP-L-Ala (module M00997, partly present)
1. UDP-glucose => UDP-glucuronate. UDP-glucose + H2O + 2 NAD+ <=> UDP-glucuronate + 2 NADH + 2 H+ (R00286, EC 1.1.1.22). Catalysed by UDPglucose 6-dehydrogenase: sgl (111701563).
2. UDP-glucuronate => UDP-D-xylose. UDP-glucuronate <=> UDP-D-xylose + CO2 (R01384, EC 4.1.1.35). Catalysed by UDP-glucuronate decarboxylase: Uxs (111704876).
3. UDP-D-xylose <=> UDP-L-arabinose. Reaction R01473. No gene is listed for this step.

## UDP-GlcA biosynthesis, myo-inositol => GlcA => UDP-GlcA (module M00994, partly present)
1. myo-Inositol => D-Glucuronate. myo-Inositol + Oxygen <=> D-Glucuronate + H2O (R01184, EC 1.13.99.1). Catalysed by inositol oxygenase: 111707567.
2. D-Glucuronate => D-Glucuronate 1-phosphate. ATP + D-Glucuronate <=> ADP + D-Glucuronate 1-phosphate (R01476, EC 2.7.1.43). Catalysed by glucuronokinase: 111714493.
3. D-Glucuronate 1-phosphate => UDP-glucuronate. Reaction R01381. No gene is listed for this step.

## Further reactions
  N-Acetyl-D-mannosamine 6-phosphate => N-Acetylneuraminate 9-phosphate. N-Acetylneuraminate 9-phosphate + Orthophosphate <=> N-Acetyl-D-mannosamine 6-phosphate + Phosphoenolpyruvate + H2O (R04435, EC 2.5.1.56, 2.5.1.57). Catalysed by sialic acid synthase: NANS (111695997).
  N-Acetylneuraminate <=> CMP-N-acetylneuraminate. CTP + N-Acetylneuraminate <=> Diphosphate + CMP-N-acetylneuraminate (R01117, EC 2.7.7.43). Catalysed by N-acylneuraminate/3-deoxy-D-glycero-D-galacto-nononate cytidylyltransferase: Csas (111713760).
  D-Fructose 6-phosphate <=> D-Mannose 6-phosphate. D-Mannose 6-phosphate <=> D-Fructose 6-phosphate (R00772, EC 5.3.1.8). Catalysed by mannose-6-phosphate isomerase: Mpi (111700334).
  N-Acetyl-alpha-D-galactosamine 1-phosphate => UDP-N-acetyl-D-galactosamine. UTP + N-Acetyl-alpha-D-galactosamine 1-phosphate <=> Diphosphate + UDP-N-acetyl-D-galactosamine (R10183, EC 2.7.7.83). Catalysed by UDP-N-acetylglucosamine/UDP-N-acetylgalactosamine diphosphorylase: 111703509, mmy.
  D-Mannose 6-phosphate => 3-Deoxy-D-glycero-D-galacto-non-2-ulopyranosonate 9-phosphate. Phosphoenolpyruvate + D-Mannose 6-phosphate + H2O <=> 3-Deoxy-D-glycero-D-galacto-non-2-ulopyranosonate 9-phosphate + Orthophosphate (R11439, EC 2.5.1.132). Catalysed by sialic acid synthase: NANS.
  3-Deoxy-D-glycero-D-galacto-non-2-ulopyranosonate => CMP-3-deoxy-D-glycero-D-galacto-non-2-ulopyranosonate. CTP + 3-Deoxy-D-glycero-D-galacto-non-2-ulopyranosonate <=> Diphosphate + CMP-3-deoxy-D-glycero-D-galacto-non-2-ulopyranosonate (R11441, EC 2.7.7.92). Catalysed by N-acylneuraminate/3-deoxy-D-glycero-D-galacto-nononate cytidylyltransferase: Csas.
  N-Acetyl-D-glucosamine => N-Acetyl-D-glucosamine 6-phosphate. ATP + N-Acetyl-D-glucosamine <=> ADP + N-Acetyl-D-glucosamine 6-phosphate (R01201, EC 2.7.1.59). Catalysed by N-acetylglucosamine kinase: 111716926.
  alpha-D-Glucose 6-phosphate <=> D-Fructose 6-phosphate (R13199, EC 5.3.1.9). Catalysed by glucose-6-phosphate isomerase: Pgi (111702520).
  UDP-L-arabinose <=> UDP-L-arabinofuranose (R09009, EC 5.4.99.9). Catalysed by UDP-galactopyranose mutase: 111695623, 111699005.
  D-Fructose => D-Fructose 6-phosphate. ATP + D-Fructose <=> ADP + D-Fructose 6-phosphate (R00760, EC 2.7.1.1). Catalysed by hexokinase: 111694987, 111696286, 111697805, 111704056, 111704411, 111708899.
  D-Glucosamine => D-Glucosamine 6-phosphate. ATP + D-Glucosamine <=> ADP + D-Glucosamine 6-phosphate (R01961, EC 2.7.1.1). Catalysed by hexokinase: 111694987, 111696286, 111697805, 111704056, 111704411, 111708899.
  N-Acetyl-D-galactosamine => N-Acetyl-alpha-D-galactosamine 1-phosphate. N-Acetyl-D-galactosamine + ATP <=> N-Acetyl-alpha-D-galactosamine 1-phosphate + ADP (R08967, EC 2.7.1.157). Catalysed by N-acetylgalactosamine kinase: 111707425.

## Modules complete in this genome
  UDP-Glc biosynthesis, Glc => UDP-Glc (M00549)
  UDP-Gal biosynthesis, Gal => UDP-Gal (M00554)
  UDP-GlcNAc biosynthesis, eukaryotes, Fru-6P => UDP-GlcNAc (M00892)
  GDP-L-Fuc biosynthesis, GDP-Man => GDP-L-Fuc (M01016)
  UDP-Galf biosynthesis, UDP-Glc => UDP-Galf (M01004)
  UDP-GlcNAc biosynthesis, GlcNAc => UDP-GlcNAc (M01003)
  GDP-Man biosynthesis, Man => GDP-Man (M01015)
  GDP-L-Fuc biosynthesis, L-Fuc => GDP-L-Fuc (M01001)
  GDP-Man biosynthesis, Fru-6P => GDP-Man (M01000)
